One subsystem of Lactobacillus sp. wkB10 (Tjmoutinho/Lactobacillus), a genome-scale metabolic model of Lactobacillus sp. wkB10: 5 reactions and 1 gene.
The model file names no subsystems; reactions are grouped by the subsystem or pathway that their identifiers have in BiGG, VMH, KEGG or MetaCyc, so a group may be only a fragment of its pathway.

1. rxn04723, EC 1.2.1.-
   H2O + NAD + 3-Methylsalicylaldehyde ⇌ NADH + 2 H+ + 3-Methylsalicylate  (cytosol)
   Genes: 1545701_._3_._peg_._490

2. rxn04737, EC 1.2.1.-
   H2O + NAD + 2-Naphthaldehyde ⇌ NADH + 2 H+ + 2-Naphthoic acid  (cytosol)
   Genes: 1545701_._3_._peg_._490

3. rxn04727, EC 1.2.1.-
   H2O + NAD + 1-Naphthaldehyde ⇌ NADH + 2 H+ + 1-Naphthoic acid  (cytosol)
   Genes: 1545701_._3_._peg_._490

4. salicylaldehyde:NAD+ oxidoreductase, EC 1.2.1.-, 1.2.1.65
   H2O + NAD + Salicylaldehyde ⇌ NADH + 2 H+ + SALC  (cytosol)
   Genes: 1545701_._3_._peg_._490

5. rxn04744, EC 1.2.1.-
   H2O + NAD + 4-Hydroxymethylsalicylaldehyde ⇌ NADH + 2 H+ + 4-Hydroxymethylsalicylate  (cytosol)
   Genes: 1545701_._3_._peg_._490

Subsystem: Naphthalene degradation